One subsystem of EMBL GEMs Slackia exigua ATCC 700122, a genome-scale metabolic model of Slackia exigua ATCC 700122: 15 reactions and 11 genes.
The model file names no subsystems; reactions are grouped by the subsystem or pathway that their identifiers have in BiGG, VMH, KEGG or MetaCyc, so a group may be only a fragment of its pathway.

1. Acetolactate synthase, EC 2.2.1.6
   H+ + 2 Pyruvate -> (S)-2-Acetolactate + CO2  (cytosol)
   Genes: (ilvB [WP_006362208_1] and ilvN [WP_006362209_1]) or (ilvB [WP_006362208_1] and DYE55_RS07955 [WP_006362933_1])

2. Ketol-acid reductoisomerase (2,3-dihydroxy-3-methylbutanoate), EC 1.1.1.86
   (R)-2,3-Dihydroxy-3-methylbutanoate + NADP+ <-> (S)-2-Acetolactate + H+ + NADPH  (cytosol)
   Genes: ilvC [WP_040619008_1]

3. Dihydroxy-acid dehydratase (2,3-dihydroxy-3-methylbutanoate), EC 4.2.1.9
   (R)-2,3-Dihydroxy-3-methylbutanoate -> 3-Methyl-2-oxobutanoate + H2O  (cytosol)
   Genes: ilvD [WP_006362207_1]

4. 2-isopropylmalate synthase, EC 2.3.3.13
   3-Methyl-2-oxobutanoate + Acetyl-CoA + H2O -> 3-Carboxy-3-hydroxy-4-methylpentanoate + CoA + H+  (cytosol)
   Genes: WP_006362612.1

5. 2-isopropylmalate hydratase, EC 4.2.1.33
   2-Isopropylmaleate + H2O <-> 3-Carboxy-3-hydroxy-4-methylpentanoate  (cytosol)
   Genes: leuD [WP_006362610_1] and leuC [WP_006362611_1]

6. Valine transaminase, EC 2.6.1.6
   2-Oxoglutarate + L-Valine <-> 3-Methyl-2-oxobutanoate + L-Glutamate  (cytosol)
   Genes: DYE55_RS01395 [WP_040618768_1]

7. Isoleucine transaminase, EC 2.6.1.42
   2-Oxoglutarate + L-Isoleucine <-> (S)-3-Methyl-2-oxopentanoate + L-Glutamate  (cytosol)
   Genes: DYE55_RS01395 [WP_040618768_1]

8. Leucine transaminase, EC 2.6.1.67
   2-Oxoglutarate + L-Leucine <-> 4-Methyl-2-oxopentanoate + L-Glutamate  (cytosol)
   Genes: DYE55_RS01395 [WP_040618768_1]

9. 3-isopropylmalate dehydrogenase, EC 1.1.1.85
   3-Carboxy-2-hydroxy-4-methylpentanoate + NAD+ -> 3-Carboxy-4-methyl-2-oxopentanoate + H+ + NADH  (cytosol)
   Genes: leuB [WP_006362609_1]

10. 2-Oxo-4-methyl-3-carboxypentanoate decarboxylation, EC 1.1.1.85
   3-Carboxy-4-methyl-2-oxopentanoate + H+ -> 4-Methyl-2-oxopentanoate + CO2  (cytosol)
   Genes: leuB [WP_006362609_1] (can also be spontaneous)

11. 3-isopropylmalate dehydratase, EC 4.2.1.33
   3-Carboxy-2-hydroxy-4-methylpentanoate <-> 2-Isopropylmaleate + H2O  (cytosol)
   Genes: leuD [WP_006362610_1] and leuC [WP_006362611_1]

12. L-threonine deaminase, EC 4.3.1.19
   L-Threonine -> 2-Oxobutanoate + Ammonium  (cytosol)
   Genes: ilvA [WP_006362614_1]

13. 2-aceto-2-hydroxybutanoate synthase, EC 2.2.1.6
   2-Oxobutanoate + H+ + Pyruvate -> (S)-2-Aceto-2-hydroxybutanoate + CO2  (cytosol)
   Genes: (ilvB [WP_006362208_1] and ilvN [WP_006362209_1]) or (ilvB [WP_006362208_1] and DYE55_RS07955 [WP_006362933_1])

14. Ketol-acid reductoisomerase (2-Acetolactate), EC 1.1.1.86
   (S)-2-Aceto-2-hydroxybutanoate + H+ + NADPH <-> (R)-2,3-Dihydroxy-3-methylpentanoate + NADP+  (cytosol)
   Genes: ilvC [WP_040619008_1]

15. Dihydroxy-acid dehydratase (2,3-dihydroxy-3-methylpentanoate), EC 4.2.1.9
   (R)-2,3-Dihydroxy-3-methylpentanoate -> (S)-3-Methyl-2-oxopentanoate + H2O  (cytosol)
   Genes: ilvD [WP_006362207_1]

Genes: ilvB, ilvN, DYE55_RS07955, ilvD, DYE55_RS01395, leuB, leuD, leuC, WP_006362612.1, ilvC, ilvA

Subsystem: Valine, leucine, and isoleucine metabolism